One subsystem of AGORA2 Sarcina nov ERR2221229, a genome-scale metabolic model of Sarcina nov ERR2221229, version 2.01: 7 reactions and 15 genes.

1. galactose-6-phosphate isomerase, EC 5.3.1.26
   6-Phospho-D-galactose <=> D-Tagatose 6-phosphate  (cytosol)
   Genes: ERR2221229.contigs.RAST.CDS.863 or ERR2221229.contigs.RAST.CDS.864

2. UTP-Glucose-1-Phosphate Uridylyltransferase, EC 2.7.7.9
   D-Glucose 1-phosphate + H+ + UTP <=> Diphosphate + UDPglucose  (cytosol)
   Genes: ERR2221229.contigs.RAST.CDS.716 or ERR2221229.contigs.RAST.CDS.712

3. UDPglucose 4-Epimerase, EC 5.1.3.2
   UDPglucose <=> UDP-D-galactose(2-)  (cytosol)
   Genes: ERR2221229.contigs.RAST.CDS.698 or ERR2221229.contigs.RAST.CDS.715 or ERR2221229.contigs.RAST.CDS.822

4. Galactose-1-Phosphate Uridylyltransferase, EC 2.7.7.10, 2.7.7.64
   D-galactopyranose 1-phosphate + H+ + UTP <=> Diphosphate + UDP-D-galactose(2-)  (cytosol)
   Genes: ERR2221229.contigs.RAST.CDS.262

5. b-galactosidase, EC 3.2.1.23
   H2O + Lactose => D-Galactose + D-glucose  (cytosol)
   Genes: ERR2221229.contigs.RAST.CDS.2203 or ERR2221229.contigs.RAST.CDS.1823 or ERR2221229.contigs.RAST.CDS.602 or ERR2221229.contigs.RAST.CDS.1600 or ERR2221229.contigs.RAST.CDS.1542

6. Galactokinase, EC 2.7.1.6
   ATP + D-Galactose => ADP + D-galactopyranose 1-phosphate + H+  (cytosol)
   Genes: ERR2221229.contigs.RAST.CDS.263

7. Tagatose-bisphosphate aldolase, EC 4.1.2.40
   D-Tagatose 1,6-biphosphate <=> Dihydroxyacetone phosphate + Glyceraldehyde 3-phosphate  (cytosol)
   Genes: ERR2221229.contigs.RAST.CDS.170

Genes: ERR2221229.contigs.RAST.CDS.863, ERR2221229.contigs.RAST.CDS.864, ERR2221229.contigs.RAST.CDS.263, ERR2221229.contigs.RAST.CDS.262, ERR2221229.contigs.RAST.CDS.716, ERR2221229.contigs.RAST.CDS.712, ERR2221229.contigs.RAST.CDS.2203, ERR2221229.contigs.RAST.CDS.1823, ERR2221229.contigs.RAST.CDS.602, ERR2221229.contigs.RAST.CDS.1600, ERR2221229.contigs.RAST.CDS.1542, ERR2221229.contigs.RAST.CDS.170, ERR2221229.contigs.RAST.CDS.698, ERR2221229.contigs.RAST.CDS.715, ERR2221229.contigs.RAST.CDS.822

Subsystem: Galactose metabolism